Reactions with no subsystem in Komagataella phaffii GS115 (part 81 of 115)
Subsystem of modelPP_Insulin (edkerk/pcSecYeastSpecies), a genome-scale metabolic model of Komagataella phaffii GS115. It holds 18082 reactions and 849 genes.

15516. r_PAS_chr2-1_0308_peptide_translation
   2022 H2O + 1011 ATP + 1011 GTP + 24 L-Tyrosyl-tRNA(Tyr) + 27 L-Alanyl-tRNA(Ala) + 24 L-Arginyl-tRNA(Arg) + 23 L-Asparaginyl-tRNA(Asn) + 3 L-Cysteinyl-tRNA(Cys) + 15 L-Glutaminyl-tRNA(Gln) + 33 Glycyl-tRNA(Gly) + 12 L-Histidyl-tRNA(His) + 34 L-Isoleucyl-tRNA(Ile) + 44 L-Leucyl-tRNA(Leu) + 44 L-Lysine-tRNA (Lys) + 8 L-Methionyl-tRNA (Met) + 26 L-Phenylalanyl-tRNA(Phe) + 26 L-Prolyl-tRNA(Pro) + 27 L-Seryl-tRNA(Ser) + 21 L-Threonyl-tRNA(Thr) + 5 L-Tryptophanyl-tRNA(Trp) + 35 L-Valyl-tRNA(Val) + 33 L-Aspartyl-tRNA(Asp) + 41 L-Glutamyl-tRNA(Glu) → 2022 H+ + 2022 Phosphate + 1011 ADP + 1011 GDP + 24 tRNA(Tyr) + 27 tRNA(Ala) + 24 tRNA(Arg) + 23 tRNA(Asn) + 3 tRNA(Cys) + 15 tRNA(Gln) + 33 tRNA(Gly) + 12 tRNA(His) + 34 tRNA(Ile) + 44 tRNA(Leu) + 44 tRNA(Lys) + 8 tRNA(Met) + 26 tRNA(Phe) + 26 tRNA(Pro) + 27 tRNA(Ser) + 21 tRNA(Thr) + 5 tRNA(Trp) + 35 tRNA(Val) + 33 tRNA(Asp) + 41 tRNA (Glu) + PAS_chr2-1_0308_peptide  (cytoplasm)

15517. r_PAS_chr2-1_0311_peptide_translation
   4166 H2O + 2083 ATP + 2083 GTP + 41 L-Tyrosyl-tRNA(Tyr) + 59 L-Alanyl-tRNA(Ala) + 49 L-Arginyl-tRNA(Arg) + 58 L-Asparaginyl-tRNA(Asn) + 10 L-Cysteinyl-tRNA(Cys) + 33 L-Glutaminyl-tRNA(Gln) + 59 Glycyl-tRNA(Gly) + 21 L-Histidyl-tRNA(His) + 72 L-Isoleucyl-tRNA(Ile) + 106 L-Leucyl-tRNA(Leu) + 77 L-Lysine-tRNA (Lys) + 9 L-Methionyl-tRNA (Met) + 63 L-Phenylalanyl-tRNA(Phe) + 44 L-Prolyl-tRNA(Pro) + 93 L-Seryl-tRNA(Ser) + 40 L-Threonyl-tRNA(Thr) + 6 L-Tryptophanyl-tRNA(Trp) + 61 L-Valyl-tRNA(Val) + 69 L-Aspartyl-tRNA(Asp) + 71 L-Glutamyl-tRNA(Glu) → 4166 H+ + 4166 Phosphate + 2083 ADP + 2083 GDP + 41 tRNA(Tyr) + 59 tRNA(Ala) + 49 tRNA(Arg) + 58 tRNA(Asn) + 10 tRNA(Cys) + 33 tRNA(Gln) + 59 tRNA(Gly) + 21 tRNA(His) + 72 tRNA(Ile) + 106 tRNA(Leu) + 77 tRNA(Lys) + 9 tRNA(Met) + 63 tRNA(Phe) + 44 tRNA(Pro) + 93 tRNA(Ser) + 40 tRNA(Thr) + 6 tRNA(Trp) + 61 tRNA(Val) + 69 tRNA(Asp) + 71 tRNA (Glu) + PAS_chr2-1_0311_peptide  (cytoplasm)

15518. r_PAS_chr2-1_0313_peptide_translation
   1446 H2O + 723 ATP + 723 GTP + 8 L-Tyrosyl-tRNA(Tyr) + 30 L-Alanyl-tRNA(Ala) + 7 L-Arginyl-tRNA(Arg) + 14 L-Asparaginyl-tRNA(Asn) + 8 L-Cysteinyl-tRNA(Cys) + 6 L-Glutaminyl-tRNA(Gln) + 28 Glycyl-tRNA(Gly) + 9 L-Histidyl-tRNA(His) + 25 L-Isoleucyl-tRNA(Ile) + 30 L-Leucyl-tRNA(Leu) + 29 L-Lysine-tRNA (Lys) + 5 L-Methionyl-tRNA (Met) + 11 L-Phenylalanyl-tRNA(Phe) + 16 L-Prolyl-tRNA(Pro) + 21 L-Seryl-tRNA(Ser) + 28 L-Threonyl-tRNA(Thr) + 3 L-Tryptophanyl-tRNA(Trp) + 40 L-Valyl-tRNA(Val) + 23 L-Aspartyl-tRNA(Asp) + 20 L-Glutamyl-tRNA(Glu) → 1446 H+ + 1446 Phosphate + 723 ADP + 723 GDP + 8 tRNA(Tyr) + 30 tRNA(Ala) + 7 tRNA(Arg) + 14 tRNA(Asn) + 8 tRNA(Cys) + 6 tRNA(Gln) + 28 tRNA(Gly) + 9 tRNA(His) + 25 tRNA(Ile) + 30 tRNA(Leu) + 29 tRNA(Lys) + 5 tRNA(Met) + 11 tRNA(Phe) + 16 tRNA(Pro) + 21 tRNA(Ser) + 28 tRNA(Thr) + 3 tRNA(Trp) + 40 tRNA(Val) + 23 tRNA(Asp) + 20 tRNA (Glu) + PAS_chr2-1_0313_peptide  (cytoplasm)

15519. r_PAS_chr2-1_0343_peptide_translation
   1994 H2O + 997 ATP + 997 GTP + 23 L-Tyrosyl-tRNA(Tyr) + 31 L-Alanyl-tRNA(Ala) + 15 L-Arginyl-tRNA(Arg) + 30 L-Asparaginyl-tRNA(Asn) + 9 L-Cysteinyl-tRNA(Cys) + 10 L-Glutaminyl-tRNA(Gln) + 37 Glycyl-tRNA(Gly) + 17 L-Histidyl-tRNA(His) + 27 L-Isoleucyl-tRNA(Ile) + 43 L-Leucyl-tRNA(Leu) + 33 L-Lysine-tRNA (Lys) + 8 L-Methionyl-tRNA (Met) + 26 L-Phenylalanyl-tRNA(Phe) + 21 L-Prolyl-tRNA(Pro) + 37 L-Seryl-tRNA(Ser) + 29 L-Threonyl-tRNA(Thr) + 5 L-Tryptophanyl-tRNA(Trp) + 32 L-Valyl-tRNA(Val) + 38 L-Aspartyl-tRNA(Asp) + 27 L-Glutamyl-tRNA(Glu) → 1994 H+ + 1994 Phosphate + 997 ADP + 997 GDP + 23 tRNA(Tyr) + 31 tRNA(Ala) + 15 tRNA(Arg) + 30 tRNA(Asn) + 9 tRNA(Cys) + 10 tRNA(Gln) + 37 tRNA(Gly) + 17 tRNA(His) + 27 tRNA(Ile) + 43 tRNA(Leu) + 33 tRNA(Lys) + 8 tRNA(Met) + 26 tRNA(Phe) + 21 tRNA(Pro) + 37 tRNA(Ser) + 29 tRNA(Thr) + 5 tRNA(Trp) + 32 tRNA(Val) + 38 tRNA(Asp) + 27 tRNA (Glu) + PAS_chr2-1_0343_peptide  (cytoplasm)

15520. r_PAS_chr2-1_0344_peptide_translation
   438 H2O + 219 ATP + 219 GTP + 2 L-Tyrosyl-tRNA(Tyr) + 5 L-Alanyl-tRNA(Ala) + 8 L-Arginyl-tRNA(Arg) + 4 L-Asparaginyl-tRNA(Asn) + 6 L-Cysteinyl-tRNA(Cys) + 6 L-Glutaminyl-tRNA(Gln) + 4 Glycyl-tRNA(Gly) + L-Histidyl-tRNA(His) + 5 L-Isoleucyl-tRNA(Ile) + 10 L-Leucyl-tRNA(Leu) + 11 L-Lysine-tRNA (Lys) + 5 L-Methionyl-tRNA (Met) + 2 L-Phenylalanyl-tRNA(Phe) + 6 L-Prolyl-tRNA(Pro) + 6 L-Seryl-tRNA(Ser) + 6 L-Threonyl-tRNA(Thr) + 5 L-Valyl-tRNA(Val) + 9 L-Aspartyl-tRNA(Asp) + 8 L-Glutamyl-tRNA(Glu) → 438 H+ + 438 Phosphate + 219 ADP + 219 GDP + 2 tRNA(Tyr) + 5 tRNA(Ala) + 8 tRNA(Arg) + 4 tRNA(Asn) + 6 tRNA(Cys) + 6 tRNA(Gln) + 4 tRNA(Gly) + tRNA(His) + 5 tRNA(Ile) + 10 tRNA(Leu) + 11 tRNA(Lys) + 5 tRNA(Met) + 2 tRNA(Phe) + 6 tRNA(Pro) + 6 tRNA(Ser) + 6 tRNA(Thr) + 5 tRNA(Val) + 9 tRNA(Asp) + 8 tRNA (Glu) + PAS_chr2-1_0344_peptide  (cytoplasm)

15521. r_PAS_chr2-1_0346_peptide_translation
   2982 H2O + 1491 ATP + 1491 GTP + 34 L-Tyrosyl-tRNA(Tyr) + 43 L-Alanyl-tRNA(Ala) + 27 L-Arginyl-tRNA(Arg) + 46 L-Asparaginyl-tRNA(Asn) + 13 L-Cysteinyl-tRNA(Cys) + 22 L-Glutaminyl-tRNA(Gln) + 44 Glycyl-tRNA(Gly) + 16 L-Histidyl-tRNA(His) + 42 L-Isoleucyl-tRNA(Ile) + 76 L-Leucyl-tRNA(Leu) + 56 L-Lysine-tRNA (Lys) + 8 L-Methionyl-tRNA (Met) + 32 L-Phenylalanyl-tRNA(Phe) + 35 L-Prolyl-tRNA(Pro) + 55 L-Seryl-tRNA(Ser) + 40 L-Threonyl-tRNA(Thr) + 14 L-Tryptophanyl-tRNA(Trp) + 49 L-Valyl-tRNA(Val) + 41 L-Aspartyl-tRNA(Asp) + 52 L-Glutamyl-tRNA(Glu) → 2982 H+ + 2982 Phosphate + 1491 ADP + 1491 GDP + 34 tRNA(Tyr) + 43 tRNA(Ala) + 27 tRNA(Arg) + 46 tRNA(Asn) + 13 tRNA(Cys) + 22 tRNA(Gln) + 44 tRNA(Gly) + 16 tRNA(His) + 42 tRNA(Ile) + 76 tRNA(Leu) + 56 tRNA(Lys) + 8 tRNA(Met) + 32 tRNA(Phe) + 35 tRNA(Pro) + 55 tRNA(Ser) + 40 tRNA(Thr) + 14 tRNA(Trp) + 49 tRNA(Val) + 41 tRNA(Asp) + 52 tRNA (Glu) + PAS_chr2-1_0346_peptide  (cytoplasm)

15522. r_PAS_chr2-1_0351_peptide_translation
   2254 H2O + 1127 ATP + 1127 GTP + 26 L-Tyrosyl-tRNA(Tyr) + 47 L-Alanyl-tRNA(Ala) + 20 L-Arginyl-tRNA(Arg) + 33 L-Asparaginyl-tRNA(Asn) + 5 L-Cysteinyl-tRNA(Cys) + 7 L-Glutaminyl-tRNA(Gln) + 51 Glycyl-tRNA(Gly) + 5 L-Histidyl-tRNA(His) + 46 L-Isoleucyl-tRNA(Ile) + 50 L-Leucyl-tRNA(Leu) + 20 L-Lysine-tRNA (Lys) + 10 L-Methionyl-tRNA (Met) + 40 L-Phenylalanyl-tRNA(Phe) + 23 L-Prolyl-tRNA(Pro) + 45 L-Seryl-tRNA(Ser) + 20 L-Threonyl-tRNA(Thr) + 13 L-Tryptophanyl-tRNA(Trp) + 61 L-Valyl-tRNA(Val) + 15 L-Aspartyl-tRNA(Asp) + 26 L-Glutamyl-tRNA(Glu) → 2254 H+ + 2254 Phosphate + 1127 ADP + 1127 GDP + 26 tRNA(Tyr) + 47 tRNA(Ala) + 20 tRNA(Arg) + 33 tRNA(Asn) + 5 tRNA(Cys) + 7 tRNA(Gln) + 51 tRNA(Gly) + 5 tRNA(His) + 46 tRNA(Ile) + 50 tRNA(Leu) + 20 tRNA(Lys) + 10 tRNA(Met) + 40 tRNA(Phe) + 23 tRNA(Pro) + 45 tRNA(Ser) + 20 tRNA(Thr) + 13 tRNA(Trp) + 61 tRNA(Val) + 15 tRNA(Asp) + 26 tRNA (Glu) + PAS_chr2-1_0351_peptide  (cytoplasm)

15523. r_PAS_chr2-1_0358_peptide_translation
   1566 H2O + 783 ATP + 783 GTP + 11 L-Tyrosyl-tRNA(Tyr) + 26 L-Alanyl-tRNA(Ala) + 17 L-Arginyl-tRNA(Arg) + 19 L-Asparaginyl-tRNA(Asn) + 8 L-Cysteinyl-tRNA(Cys) + 14 L-Glutaminyl-tRNA(Gln) + 23 Glycyl-tRNA(Gly) + 9 L-Histidyl-tRNA(His) + 27 L-Isoleucyl-tRNA(Ile) + 44 L-Leucyl-tRNA(Leu) + 19 L-Lysine-tRNA (Lys) + 13 L-Methionyl-tRNA (Met) + 12 L-Phenylalanyl-tRNA(Phe) + 18 L-Prolyl-tRNA(Pro) + 29 L-Seryl-tRNA(Ser) + 28 L-Threonyl-tRNA(Thr) + 2 L-Tryptophanyl-tRNA(Trp) + 27 L-Valyl-tRNA(Val) + 25 L-Aspartyl-tRNA(Asp) + 20 L-Glutamyl-tRNA(Glu) → 1566 H+ + 1566 Phosphate + 783 ADP + 783 GDP + 11 tRNA(Tyr) + 26 tRNA(Ala) + 17 tRNA(Arg) + 19 tRNA(Asn) + 8 tRNA(Cys) + 14 tRNA(Gln) + 23 tRNA(Gly) + 9 tRNA(His) + 27 tRNA(Ile) + 44 tRNA(Leu) + 19 tRNA(Lys) + 13 tRNA(Met) + 12 tRNA(Phe) + 18 tRNA(Pro) + 29 tRNA(Ser) + 28 tRNA(Thr) + 2 tRNA(Trp) + 27 tRNA(Val) + 25 tRNA(Asp) + 20 tRNA (Glu) + PAS_chr2-1_0358_peptide  (cytoplasm)

15524. r_PAS_chr2-1_0359_peptide_translation
   970 H2O + 485 ATP + 485 GTP + 10 L-Tyrosyl-tRNA(Tyr) + 11 L-Alanyl-tRNA(Ala) + 12 L-Arginyl-tRNA(Arg) + 9 L-Asparaginyl-tRNA(Asn) + 6 L-Cysteinyl-tRNA(Cys) + 11 L-Glutaminyl-tRNA(Gln) + 12 Glycyl-tRNA(Gly) + 6 L-Histidyl-tRNA(His) + 13 L-Isoleucyl-tRNA(Ile) + 20 L-Leucyl-tRNA(Leu) + 17 L-Lysine-tRNA (Lys) + 11 L-Methionyl-tRNA (Met) + 9 L-Phenylalanyl-tRNA(Phe) + 23 L-Prolyl-tRNA(Pro) + 9 L-Seryl-tRNA(Ser) + 19 L-Threonyl-tRNA(Thr) + 16 L-Valyl-tRNA(Val) + 14 L-Aspartyl-tRNA(Asp) + 14 L-Glutamyl-tRNA(Glu) → 970 H+ + 970 Phosphate + 485 ADP + 485 GDP + 10 tRNA(Tyr) + 11 tRNA(Ala) + 12 tRNA(Arg) + 9 tRNA(Asn) + 6 tRNA(Cys) + 11 tRNA(Gln) + 12 tRNA(Gly) + 6 tRNA(His) + 13 tRNA(Ile) + 20 tRNA(Leu) + 17 tRNA(Lys) + 11 tRNA(Met) + 9 tRNA(Phe) + 23 tRNA(Pro) + 9 tRNA(Ser) + 19 tRNA(Thr) + 16 tRNA(Val) + 14 tRNA(Asp) + 14 tRNA (Glu) + PAS_chr2-1_0359_peptide  (cytoplasm)

15525. r_PAS_chr2-1_0360_peptide_translation
   1466 H2O + 733 ATP + 733 GTP + 12 L-Tyrosyl-tRNA(Tyr) + 20 L-Alanyl-tRNA(Ala) + 18 L-Arginyl-tRNA(Arg) + 14 L-Asparaginyl-tRNA(Asn) + 4 L-Cysteinyl-tRNA(Cys) + 13 L-Glutaminyl-tRNA(Gln) + 29 Glycyl-tRNA(Gly) + 9 L-Histidyl-tRNA(His) + 21 L-Isoleucyl-tRNA(Ile) + 45 L-Leucyl-tRNA(Leu) + 21 L-Lysine-tRNA (Lys) + 3 L-Methionyl-tRNA (Met) + 16 L-Phenylalanyl-tRNA(Phe) + 14 L-Prolyl-tRNA(Pro) + 35 L-Seryl-tRNA(Ser) + 17 L-Threonyl-tRNA(Thr) + 2 L-Tryptophanyl-tRNA(Trp) + 31 L-Valyl-tRNA(Val) + 19 L-Aspartyl-tRNA(Asp) + 23 L-Glutamyl-tRNA(Glu) → 1466 H+ + 1466 Phosphate + 733 ADP + 733 GDP + 12 tRNA(Tyr) + 20 tRNA(Ala) + 18 tRNA(Arg) + 14 tRNA(Asn) + 4 tRNA(Cys) + 13 tRNA(Gln) + 29 tRNA(Gly) + 9 tRNA(His) + 21 tRNA(Ile) + 45 tRNA(Leu) + 21 tRNA(Lys) + 3 tRNA(Met) + 16 tRNA(Phe) + 14 tRNA(Pro) + 35 tRNA(Ser) + 17 tRNA(Thr) + 2 tRNA(Trp) + 31 tRNA(Val) + 19 tRNA(Asp) + 23 tRNA (Glu) + PAS_chr2-1_0360_peptide  (cytoplasm)

15526. r_PAS_chr2-1_0363_peptide_translation
   490 H2O + 245 ATP + 245 GTP + 5 L-Tyrosyl-tRNA(Tyr) + 14 L-Alanyl-tRNA(Ala) + 8 L-Arginyl-tRNA(Arg) + 5 L-Asparaginyl-tRNA(Asn) + 2 L-Glutaminyl-tRNA(Gln) + 6 Glycyl-tRNA(Gly) + 8 L-Histidyl-tRNA(His) + 3 L-Isoleucyl-tRNA(Ile) + 6 L-Leucyl-tRNA(Leu) + 10 L-Lysine-tRNA (Lys) + 2 L-Methionyl-tRNA (Met) + 8 L-Phenylalanyl-tRNA(Phe) + 5 L-Prolyl-tRNA(Pro) + 5 L-Seryl-tRNA(Ser) + 8 L-Threonyl-tRNA(Thr) + 4 L-Tryptophanyl-tRNA(Trp) + 9 L-Valyl-tRNA(Val) + 8 L-Aspartyl-tRNA(Asp) + 6 L-Glutamyl-tRNA(Glu) → 490 H+ + 490 Phosphate + 245 ADP + 245 GDP + 5 tRNA(Tyr) + 14 tRNA(Ala) + 8 tRNA(Arg) + 5 tRNA(Asn) + 2 tRNA(Gln) + 6 tRNA(Gly) + 8 tRNA(His) + 3 tRNA(Ile) + 6 tRNA(Leu) + 10 tRNA(Lys) + 2 tRNA(Met) + 8 tRNA(Phe) + 5 tRNA(Pro) + 5 tRNA(Ser) + 8 tRNA(Thr) + 4 tRNA(Trp) + 9 tRNA(Val) + 8 tRNA(Asp) + 6 tRNA (Glu) + PAS_chr2-1_0363_peptide  (cytoplasm)

15527. r_PAS_chr2-1_0368_peptide_translation
   3138 H2O + 1569 ATP + 1569 GTP + 17 L-Tyrosyl-tRNA(Tyr) + 58 L-Alanyl-tRNA(Ala) + 35 L-Arginyl-tRNA(Arg) + 24 L-Asparaginyl-tRNA(Asn) + 10 L-Cysteinyl-tRNA(Cys) + 23 L-Glutaminyl-tRNA(Gln) + 61 Glycyl-tRNA(Gly) + 18 L-Histidyl-tRNA(His) + 57 L-Isoleucyl-tRNA(Ile) + 60 L-Leucyl-tRNA(Leu) + 65 L-Lysine-tRNA (Lys) + 16 L-Methionyl-tRNA (Met) + 32 L-Phenylalanyl-tRNA(Phe) + 38 L-Prolyl-tRNA(Pro) + 46 L-Seryl-tRNA(Ser) + 48 L-Threonyl-tRNA(Thr) + 6 L-Tryptophanyl-tRNA(Trp) + 49 L-Valyl-tRNA(Val) + 57 L-Aspartyl-tRNA(Asp) + 64 L-Glutamyl-tRNA(Glu) → 3138 H+ + 3138 Phosphate + 1569 ADP + 1569 GDP + 17 tRNA(Tyr) + 58 tRNA(Ala) + 35 tRNA(Arg) + 24 tRNA(Asn) + 10 tRNA(Cys) + 23 tRNA(Gln) + 61 tRNA(Gly) + 18 tRNA(His) + 57 tRNA(Ile) + 60 tRNA(Leu) + 65 tRNA(Lys) + 16 tRNA(Met) + 32 tRNA(Phe) + 38 tRNA(Pro) + 46 tRNA(Ser) + 48 tRNA(Thr) + 6 tRNA(Trp) + 49 tRNA(Val) + 57 tRNA(Asp) + 64 tRNA (Glu) + PAS_chr2-1_0368_peptide  (cytoplasm)

15528. r_PAS_chr2-1_0383_peptide_translation
   2006 H2O + 1003 ATP + 1003 GTP + 19 L-Tyrosyl-tRNA(Tyr) + 30 L-Alanyl-tRNA(Ala) + 30 L-Arginyl-tRNA(Arg) + 19 L-Asparaginyl-tRNA(Asn) + 9 L-Cysteinyl-tRNA(Cys) + 18 L-Glutaminyl-tRNA(Gln) + 37 Glycyl-tRNA(Gly) + 16 L-Histidyl-tRNA(His) + 27 L-Isoleucyl-tRNA(Ile) + 49 L-Leucyl-tRNA(Leu) + 29 L-Lysine-tRNA (Lys) + 11 L-Methionyl-tRNA (Met) + 22 L-Phenylalanyl-tRNA(Phe) + 30 L-Prolyl-tRNA(Pro) + 49 L-Seryl-tRNA(Ser) + 20 L-Threonyl-tRNA(Thr) + 6 L-Tryptophanyl-tRNA(Trp) + 20 L-Valyl-tRNA(Val) + 26 L-Aspartyl-tRNA(Asp) + 34 L-Glutamyl-tRNA(Glu) → 2006 H+ + 2006 Phosphate + 1003 ADP + 1003 GDP + 19 tRNA(Tyr) + 30 tRNA(Ala) + 30 tRNA(Arg) + 19 tRNA(Asn) + 9 tRNA(Cys) + 18 tRNA(Gln) + 37 tRNA(Gly) + 16 tRNA(His) + 27 tRNA(Ile) + 49 tRNA(Leu) + 29 tRNA(Lys) + 11 tRNA(Met) + 22 tRNA(Phe) + 30 tRNA(Pro) + 49 tRNA(Ser) + 20 tRNA(Thr) + 6 tRNA(Trp) + 20 tRNA(Val) + 26 tRNA(Asp) + 34 tRNA (Glu) + PAS_chr2-1_0383_peptide  (cytoplasm)

15529. r_PAS_chr2-1_0391_peptide_translation
   2810 H2O + 1405 ATP + 1405 GTP + 43 L-Tyrosyl-tRNA(Tyr) + 40 L-Alanyl-tRNA(Ala) + 29 L-Arginyl-tRNA(Arg) + 29 L-Asparaginyl-tRNA(Asn) + 20 L-Cysteinyl-tRNA(Cys) + 23 L-Glutaminyl-tRNA(Gln) + 48 Glycyl-tRNA(Gly) + 17 L-Histidyl-tRNA(His) + 40 L-Isoleucyl-tRNA(Ile) + 63 L-Leucyl-tRNA(Leu) + 42 L-Lysine-tRNA (Lys) + 17 L-Methionyl-tRNA (Met) + 34 L-Phenylalanyl-tRNA(Phe) + 36 L-Prolyl-tRNA(Pro) + 37 L-Seryl-tRNA(Ser) + 36 L-Threonyl-tRNA(Thr) + 17 L-Tryptophanyl-tRNA(Trp) + 44 L-Valyl-tRNA(Val) + 39 L-Aspartyl-tRNA(Asp) + 48 L-Glutamyl-tRNA(Glu) → 2810 H+ + 2810 Phosphate + 1405 ADP + 1405 GDP + 43 tRNA(Tyr) + 40 tRNA(Ala) + 29 tRNA(Arg) + 29 tRNA(Asn) + 20 tRNA(Cys) + 23 tRNA(Gln) + 48 tRNA(Gly) + 17 tRNA(His) + 40 tRNA(Ile) + 63 tRNA(Leu) + 42 tRNA(Lys) + 17 tRNA(Met) + 34 tRNA(Phe) + 36 tRNA(Pro) + 37 tRNA(Ser) + 36 tRNA(Thr) + 17 tRNA(Trp) + 44 tRNA(Val) + 39 tRNA(Asp) + 48 tRNA (Glu) + PAS_chr2-1_0391_peptide  (cytoplasm)

15530. r_PAS_chr2-1_0395_peptide_translation
   1850 H2O + 925 ATP + 925 GTP + 15 L-Tyrosyl-tRNA(Tyr) + 22 L-Alanyl-tRNA(Ala) + 19 L-Arginyl-tRNA(Arg) + 32 L-Asparaginyl-tRNA(Asn) + 6 L-Cysteinyl-tRNA(Cys) + 17 L-Glutaminyl-tRNA(Gln) + 28 Glycyl-tRNA(Gly) + 8 L-Histidyl-tRNA(His) + 35 L-Isoleucyl-tRNA(Ile) + 48 L-Leucyl-tRNA(Leu) + 32 L-Lysine-tRNA (Lys) + 6 L-Methionyl-tRNA (Met) + 15 L-Phenylalanyl-tRNA(Phe) + 21 L-Prolyl-tRNA(Pro) + 31 L-Seryl-tRNA(Ser) + 23 L-Threonyl-tRNA(Thr) + 6 L-Tryptophanyl-tRNA(Trp) + 35 L-Valyl-tRNA(Val) + 35 L-Aspartyl-tRNA(Asp) + 28 L-Glutamyl-tRNA(Glu) → 1850 H+ + 1850 Phosphate + 925 ADP + 925 GDP + 15 tRNA(Tyr) + 22 tRNA(Ala) + 19 tRNA(Arg) + 32 tRNA(Asn) + 6 tRNA(Cys) + 17 tRNA(Gln) + 28 tRNA(Gly) + 8 tRNA(His) + 35 tRNA(Ile) + 48 tRNA(Leu) + 32 tRNA(Lys) + 6 tRNA(Met) + 15 tRNA(Phe) + 21 tRNA(Pro) + 31 tRNA(Ser) + 23 tRNA(Thr) + 6 tRNA(Trp) + 35 tRNA(Val) + 35 tRNA(Asp) + 28 tRNA (Glu) + PAS_chr2-1_0395_peptide  (cytoplasm)

15531. r_PAS_chr2-1_0396_peptide_translation
   2194 H2O + 1097 ATP + 1097 GTP + 26 L-Tyrosyl-tRNA(Tyr) + 30 L-Alanyl-tRNA(Ala) + 22 L-Arginyl-tRNA(Arg) + 23 L-Asparaginyl-tRNA(Asn) + 7 L-Cysteinyl-tRNA(Cys) + 21 L-Glutaminyl-tRNA(Gln) + 28 Glycyl-tRNA(Gly) + 12 L-Histidyl-tRNA(His) + 30 L-Isoleucyl-tRNA(Ile) + 55 L-Leucyl-tRNA(Leu) + 39 L-Lysine-tRNA (Lys) + 11 L-Methionyl-tRNA (Met) + 30 L-Phenylalanyl-tRNA(Phe) + 23 L-Prolyl-tRNA(Pro) + 51 L-Seryl-tRNA(Ser) + 27 L-Threonyl-tRNA(Thr) + 12 L-Tryptophanyl-tRNA(Trp) + 34 L-Valyl-tRNA(Val) + 37 L-Aspartyl-tRNA(Asp) + 30 L-Glutamyl-tRNA(Glu) → 2194 H+ + 2194 Phosphate + 1097 ADP + 1097 GDP + 26 tRNA(Tyr) + 30 tRNA(Ala) + 22 tRNA(Arg) + 23 tRNA(Asn) + 7 tRNA(Cys) + 21 tRNA(Gln) + 28 tRNA(Gly) + 12 tRNA(His) + 30 tRNA(Ile) + 55 tRNA(Leu) + 39 tRNA(Lys) + 11 tRNA(Met) + 30 tRNA(Phe) + 23 tRNA(Pro) + 51 tRNA(Ser) + 27 tRNA(Thr) + 12 tRNA(Trp) + 34 tRNA(Val) + 37 tRNA(Asp) + 30 tRNA (Glu) + PAS_chr2-1_0396_peptide  (cytoplasm)

15532. r_PAS_chr2-1_0400_peptide_translation
   1938 H2O + 969 ATP + 969 GTP + 18 L-Tyrosyl-tRNA(Tyr) + 25 L-Alanyl-tRNA(Ala) + 21 L-Arginyl-tRNA(Arg) + 25 L-Asparaginyl-tRNA(Asn) + 6 L-Cysteinyl-tRNA(Cys) + 15 L-Glutaminyl-tRNA(Gln) + 32 Glycyl-tRNA(Gly) + 10 L-Histidyl-tRNA(His) + 32 L-Isoleucyl-tRNA(Ile) + 43 L-Leucyl-tRNA(Leu) + 27 L-Lysine-tRNA (Lys) + 13 L-Methionyl-tRNA (Met) + 21 L-Phenylalanyl-tRNA(Phe) + 30 L-Prolyl-tRNA(Pro) + 45 L-Seryl-tRNA(Ser) + 28 L-Threonyl-tRNA(Thr) + 2 L-Tryptophanyl-tRNA(Trp) + 35 L-Valyl-tRNA(Val) + 30 L-Aspartyl-tRNA(Asp) + 26 L-Glutamyl-tRNA(Glu) → 1938 H+ + 1938 Phosphate + 969 ADP + 969 GDP + 18 tRNA(Tyr) + 25 tRNA(Ala) + 21 tRNA(Arg) + 25 tRNA(Asn) + 6 tRNA(Cys) + 15 tRNA(Gln) + 32 tRNA(Gly) + 10 tRNA(His) + 32 tRNA(Ile) + 43 tRNA(Leu) + 27 tRNA(Lys) + 13 tRNA(Met) + 21 tRNA(Phe) + 30 tRNA(Pro) + 45 tRNA(Ser) + 28 tRNA(Thr) + 2 tRNA(Trp) + 35 tRNA(Val) + 30 tRNA(Asp) + 26 tRNA (Glu) + PAS_chr2-1_0400_peptide  (cytoplasm)

15533. r_PAS_chr2-1_0402_peptide_translation
   3962 H2O + 1981 ATP + 1981 GTP + 32 L-Tyrosyl-tRNA(Tyr) + 72 L-Alanyl-tRNA(Ala) + 53 L-Arginyl-tRNA(Arg) + 37 L-Asparaginyl-tRNA(Asn) + 15 L-Cysteinyl-tRNA(Cys) + 30 L-Glutaminyl-tRNA(Gln) + 81 Glycyl-tRNA(Gly) + 19 L-Histidyl-tRNA(His) + 71 L-Isoleucyl-tRNA(Ile) + 80 L-Leucyl-tRNA(Leu) + 56 L-Lysine-tRNA (Lys) + 11 L-Methionyl-tRNA (Met) + 39 L-Phenylalanyl-tRNA(Phe) + 35 L-Prolyl-tRNA(Pro) + 85 L-Seryl-tRNA(Ser) + 63 L-Threonyl-tRNA(Thr) + 11 L-Tryptophanyl-tRNA(Trp) + 73 L-Valyl-tRNA(Val) + 59 L-Aspartyl-tRNA(Asp) + 68 L-Glutamyl-tRNA(Glu) → 3962 H+ + 3962 Phosphate + 1981 ADP + 1981 GDP + 32 tRNA(Tyr) + 72 tRNA(Ala) + 53 tRNA(Arg) + 37 tRNA(Asn) + 15 tRNA(Cys) + 30 tRNA(Gln) + 81 tRNA(Gly) + 19 tRNA(His) + 71 tRNA(Ile) + 80 tRNA(Leu) + 56 tRNA(Lys) + 11 tRNA(Met) + 39 tRNA(Phe) + 35 tRNA(Pro) + 85 tRNA(Ser) + 63 tRNA(Thr) + 11 tRNA(Trp) + 73 tRNA(Val) + 59 tRNA(Asp) + 68 tRNA (Glu) + PAS_chr2-1_0402_peptide  (cytoplasm)

15534. r_PAS_chr2-1_0409_peptide_translation
   1586 H2O + 793 ATP + 793 GTP + 15 L-Tyrosyl-tRNA(Tyr) + 21 L-Alanyl-tRNA(Ala) + 15 L-Arginyl-tRNA(Arg) + 18 L-Asparaginyl-tRNA(Asn) + 7 L-Cysteinyl-tRNA(Cys) + 12 L-Glutaminyl-tRNA(Gln) + 17 Glycyl-tRNA(Gly) + 13 L-Histidyl-tRNA(His) + 21 L-Isoleucyl-tRNA(Ile) + 56 L-Leucyl-tRNA(Leu) + 24 L-Lysine-tRNA (Lys) + 19 L-Methionyl-tRNA (Met) + 25 L-Phenylalanyl-tRNA(Phe) + 17 L-Prolyl-tRNA(Pro) + 24 L-Seryl-tRNA(Ser) + 13 L-Threonyl-tRNA(Thr) + 12 L-Tryptophanyl-tRNA(Trp) + 25 L-Valyl-tRNA(Val) + 25 L-Aspartyl-tRNA(Asp) + 17 L-Glutamyl-tRNA(Glu) → 1586 H+ + 1586 Phosphate + 793 ADP + 793 GDP + 15 tRNA(Tyr) + 21 tRNA(Ala) + 15 tRNA(Arg) + 18 tRNA(Asn) + 7 tRNA(Cys) + 12 tRNA(Gln) + 17 tRNA(Gly) + 13 tRNA(His) + 21 tRNA(Ile) + 56 tRNA(Leu) + 24 tRNA(Lys) + 19 tRNA(Met) + 25 tRNA(Phe) + 17 tRNA(Pro) + 24 tRNA(Ser) + 13 tRNA(Thr) + 12 tRNA(Trp) + 25 tRNA(Val) + 25 tRNA(Asp) + 17 tRNA (Glu) + PAS_chr2-1_0409_peptide  (cytoplasm)

15535. r_PAS_chr2-1_0415_peptide_translation
   2290 H2O + 1145 ATP + 1145 GTP + 19 L-Tyrosyl-tRNA(Tyr) + 44 L-Alanyl-tRNA(Ala) + 26 L-Arginyl-tRNA(Arg) + 28 L-Asparaginyl-tRNA(Asn) + 10 L-Cysteinyl-tRNA(Cys) + 24 L-Glutaminyl-tRNA(Gln) + 32 Glycyl-tRNA(Gly) + 11 L-Histidyl-tRNA(His) + 34 L-Isoleucyl-tRNA(Ile) + 50 L-Leucyl-tRNA(Leu) + 37 L-Lysine-tRNA (Lys) + 8 L-Methionyl-tRNA (Met) + 24 L-Phenylalanyl-tRNA(Phe) + 31 L-Prolyl-tRNA(Pro) + 47 L-Seryl-tRNA(Ser) + 25 L-Threonyl-tRNA(Thr) + 7 L-Tryptophanyl-tRNA(Trp) + 41 L-Valyl-tRNA(Val) + 39 L-Aspartyl-tRNA(Asp) + 35 L-Glutamyl-tRNA(Glu) → 2290 H+ + 2290 Phosphate + 1145 ADP + 1145 GDP + 19 tRNA(Tyr) + 44 tRNA(Ala) + 26 tRNA(Arg) + 28 tRNA(Asn) + 10 tRNA(Cys) + 24 tRNA(Gln) + 32 tRNA(Gly) + 11 tRNA(His) + 34 tRNA(Ile) + 50 tRNA(Leu) + 37 tRNA(Lys) + 8 tRNA(Met) + 24 tRNA(Phe) + 31 tRNA(Pro) + 47 tRNA(Ser) + 25 tRNA(Thr) + 7 tRNA(Trp) + 41 tRNA(Val) + 39 tRNA(Asp) + 35 tRNA (Glu) + PAS_chr2-1_0415_peptide  (cytoplasm)

15536. r_PAS_chr2-1_0419_peptide_translation
   1470 H2O + 735 ATP + 735 GTP + 18 L-Tyrosyl-tRNA(Tyr) + 22 L-Alanyl-tRNA(Ala) + 16 L-Arginyl-tRNA(Arg) + 16 L-Asparaginyl-tRNA(Asn) + 4 L-Cysteinyl-tRNA(Cys) + 13 L-Glutaminyl-tRNA(Gln) + 31 Glycyl-tRNA(Gly) + 8 L-Histidyl-tRNA(His) + 35 L-Isoleucyl-tRNA(Ile) + 35 L-Leucyl-tRNA(Leu) + 29 L-Lysine-tRNA (Lys) + 8 L-Methionyl-tRNA (Met) + 21 L-Phenylalanyl-tRNA(Phe) + 14 L-Prolyl-tRNA(Pro) + 29 L-Seryl-tRNA(Ser) + 24 L-Threonyl-tRNA(Thr) + 2 L-Tryptophanyl-tRNA(Trp) + 16 L-Valyl-tRNA(Val) + 13 L-Aspartyl-tRNA(Asp) + 13 L-Glutamyl-tRNA(Glu) → 1470 H+ + 1470 Phosphate + 735 ADP + 735 GDP + 18 tRNA(Tyr) + 22 tRNA(Ala) + 16 tRNA(Arg) + 16 tRNA(Asn) + 4 tRNA(Cys) + 13 tRNA(Gln) + 31 tRNA(Gly) + 8 tRNA(His) + 35 tRNA(Ile) + 35 tRNA(Leu) + 29 tRNA(Lys) + 8 tRNA(Met) + 21 tRNA(Phe) + 14 tRNA(Pro) + 29 tRNA(Ser) + 24 tRNA(Thr) + 2 tRNA(Trp) + 16 tRNA(Val) + 13 tRNA(Asp) + 13 tRNA (Glu) + PAS_chr2-1_0419_peptide  (cytoplasm)

15537. r_PAS_chr2-1_0422_peptide_translation
   706 H2O + 353 ATP + 353 GTP + 11 L-Tyrosyl-tRNA(Tyr) + 6 L-Alanyl-tRNA(Ala) + 11 L-Arginyl-tRNA(Arg) + 5 L-Asparaginyl-tRNA(Asn) + L-Cysteinyl-tRNA(Cys) + 6 L-Glutaminyl-tRNA(Gln) + 10 Glycyl-tRNA(Gly) + 6 L-Histidyl-tRNA(His) + 9 L-Isoleucyl-tRNA(Ile) + 17 L-Leucyl-tRNA(Leu) + 15 L-Lysine-tRNA (Lys) + 3 L-Methionyl-tRNA (Met) + 9 L-Phenylalanyl-tRNA(Phe) + 6 L-Prolyl-tRNA(Pro) + 9 L-Seryl-tRNA(Ser) + 5 L-Threonyl-tRNA(Thr) + 2 L-Tryptophanyl-tRNA(Trp) + 10 L-Valyl-tRNA(Val) + 16 L-Aspartyl-tRNA(Asp) + 19 L-Glutamyl-tRNA(Glu) → 706 H+ + 706 Phosphate + 353 ADP + 353 GDP + 11 tRNA(Tyr) + 6 tRNA(Ala) + 11 tRNA(Arg) + 5 tRNA(Asn) + tRNA(Cys) + 6 tRNA(Gln) + 10 tRNA(Gly) + 6 tRNA(His) + 9 tRNA(Ile) + 17 tRNA(Leu) + 15 tRNA(Lys) + 3 tRNA(Met) + 9 tRNA(Phe) + 6 tRNA(Pro) + 9 tRNA(Ser) + 5 tRNA(Thr) + 2 tRNA(Trp) + 10 tRNA(Val) + 16 tRNA(Asp) + 19 tRNA (Glu) + PAS_chr2-1_0422_peptide  (cytoplasm)

15538. r_PAS_chr2-1_0423_peptide_translation
   1730 H2O + 865 ATP + 865 GTP + 19 L-Tyrosyl-tRNA(Tyr) + 25 L-Alanyl-tRNA(Ala) + 9 L-Arginyl-tRNA(Arg) + 29 L-Asparaginyl-tRNA(Asn) + L-Cysteinyl-tRNA(Cys) + 16 L-Glutaminyl-tRNA(Gln) + 22 Glycyl-tRNA(Gly) + 8 L-Histidyl-tRNA(His) + 30 L-Isoleucyl-tRNA(Ile) + 39 L-Leucyl-tRNA(Leu) + 21 L-Lysine-tRNA (Lys) + 5 L-Methionyl-tRNA (Met) + 29 L-Phenylalanyl-tRNA(Phe) + 15 L-Prolyl-tRNA(Pro) + 39 L-Seryl-tRNA(Ser) + 21 L-Threonyl-tRNA(Thr) + 9 L-Tryptophanyl-tRNA(Trp) + 36 L-Valyl-tRNA(Val) + 25 L-Aspartyl-tRNA(Asp) + 34 L-Glutamyl-tRNA(Glu) → 1730 H+ + 1730 Phosphate + 865 ADP + 865 GDP + 19 tRNA(Tyr) + 25 tRNA(Ala) + 9 tRNA(Arg) + 29 tRNA(Asn) + tRNA(Cys) + 16 tRNA(Gln) + 22 tRNA(Gly) + 8 tRNA(His) + 30 tRNA(Ile) + 39 tRNA(Leu) + 21 tRNA(Lys) + 5 tRNA(Met) + 29 tRNA(Phe) + 15 tRNA(Pro) + 39 tRNA(Ser) + 21 tRNA(Thr) + 9 tRNA(Trp) + 36 tRNA(Val) + 25 tRNA(Asp) + 34 tRNA (Glu) + PAS_chr2-1_0423_peptide  (cytoplasm)

15539. r_PAS_chr2-1_0424_peptide_translation
   3950 H2O + 1975 ATP + 1975 GTP + 43 L-Tyrosyl-tRNA(Tyr) + 40 L-Alanyl-tRNA(Ala) + 42 L-Arginyl-tRNA(Arg) + 75 L-Asparaginyl-tRNA(Asn) + 13 L-Cysteinyl-tRNA(Cys) + 38 L-Glutaminyl-tRNA(Gln) + 56 Glycyl-tRNA(Gly) + 26 L-Histidyl-tRNA(His) + 72 L-Isoleucyl-tRNA(Ile) + 90 L-Leucyl-tRNA(Leu) + 78 L-Lysine-tRNA (Lys) + 18 L-Methionyl-tRNA (Met) + 50 L-Phenylalanyl-tRNA(Phe) + 27 L-Prolyl-tRNA(Pro) + 76 L-Seryl-tRNA(Ser) + 55 L-Threonyl-tRNA(Thr) + 11 L-Tryptophanyl-tRNA(Trp) + 55 L-Valyl-tRNA(Val) + 55 L-Aspartyl-tRNA(Asp) + 67 L-Glutamyl-tRNA(Glu) → 3950 H+ + 3950 Phosphate + 1975 ADP + 1975 GDP + 43 tRNA(Tyr) + 40 tRNA(Ala) + 42 tRNA(Arg) + 75 tRNA(Asn) + 13 tRNA(Cys) + 38 tRNA(Gln) + 56 tRNA(Gly) + 26 tRNA(His) + 72 tRNA(Ile) + 90 tRNA(Leu) + 78 tRNA(Lys) + 18 tRNA(Met) + 50 tRNA(Phe) + 27 tRNA(Pro) + 76 tRNA(Ser) + 55 tRNA(Thr) + 11 tRNA(Trp) + 55 tRNA(Val) + 55 tRNA(Asp) + 67 tRNA (Glu) + PAS_chr2-1_0424_peptide  (cytoplasm)

15540. r_PAS_chr2-1_0437_peptide_translation
   1338 H2O + 669 ATP + 669 GTP + 11 L-Tyrosyl-tRNA(Tyr) + 31 L-Alanyl-tRNA(Ala) + 10 L-Arginyl-tRNA(Arg) + 15 L-Asparaginyl-tRNA(Asn) + 2 L-Cysteinyl-tRNA(Cys) + 5 L-Glutaminyl-tRNA(Gln) + 29 Glycyl-tRNA(Gly) + 5 L-Histidyl-tRNA(His) + 23 L-Isoleucyl-tRNA(Ile) + 20 L-Leucyl-tRNA(Leu) + 25 L-Lysine-tRNA (Lys) + 6 L-Methionyl-tRNA (Met) + 11 L-Phenylalanyl-tRNA(Phe) + 12 L-Prolyl-tRNA(Pro) + 26 L-Seryl-tRNA(Ser) + 26 L-Threonyl-tRNA(Thr) + 3 L-Tryptophanyl-tRNA(Trp) + 37 L-Valyl-tRNA(Val) + 20 L-Aspartyl-tRNA(Asp) + 17 L-Glutamyl-tRNA(Glu) → 1338 H+ + 1338 Phosphate + 669 ADP + 669 GDP + 11 tRNA(Tyr) + 31 tRNA(Ala) + 10 tRNA(Arg) + 15 tRNA(Asn) + 2 tRNA(Cys) + 5 tRNA(Gln) + 29 tRNA(Gly) + 5 tRNA(His) + 23 tRNA(Ile) + 20 tRNA(Leu) + 25 tRNA(Lys) + 6 tRNA(Met) + 11 tRNA(Phe) + 12 tRNA(Pro) + 26 tRNA(Ser) + 26 tRNA(Thr) + 3 tRNA(Trp) + 37 tRNA(Val) + 20 tRNA(Asp) + 17 tRNA (Glu) + PAS_chr2-1_0437_peptide  (cytoplasm)

15541. r_PAS_chr2-1_0453_peptide_translation
   1986 H2O + 993 ATP + 993 GTP + 16 L-Tyrosyl-tRNA(Tyr) + 45 L-Alanyl-tRNA(Ala) + 10 L-Arginyl-tRNA(Arg) + 24 L-Asparaginyl-tRNA(Asn) + 6 L-Cysteinyl-tRNA(Cys) + 17 L-Glutaminyl-tRNA(Gln) + 40 Glycyl-tRNA(Gly) + 5 L-Histidyl-tRNA(His) + 41 L-Isoleucyl-tRNA(Ile) + 33 L-Leucyl-tRNA(Leu) + 36 L-Lysine-tRNA (Lys) + 12 L-Methionyl-tRNA (Met) + 20 L-Phenylalanyl-tRNA(Phe) + 23 L-Prolyl-tRNA(Pro) + 41 L-Seryl-tRNA(Ser) + 27 L-Threonyl-tRNA(Thr) + 8 L-Tryptophanyl-tRNA(Trp) + 35 L-Valyl-tRNA(Val) + 29 L-Aspartyl-tRNA(Asp) + 28 L-Glutamyl-tRNA(Glu) → 1986 H+ + 1986 Phosphate + 993 ADP + 993 GDP + 16 tRNA(Tyr) + 45 tRNA(Ala) + 10 tRNA(Arg) + 24 tRNA(Asn) + 6 tRNA(Cys) + 17 tRNA(Gln) + 40 tRNA(Gly) + 5 tRNA(His) + 41 tRNA(Ile) + 33 tRNA(Leu) + 36 tRNA(Lys) + 12 tRNA(Met) + 20 tRNA(Phe) + 23 tRNA(Pro) + 41 tRNA(Ser) + 27 tRNA(Thr) + 8 tRNA(Trp) + 35 tRNA(Val) + 29 tRNA(Asp) + 28 tRNA (Glu) + PAS_chr2-1_0453_peptide  (cytoplasm)

15542. r_PAS_chr2-1_0454_peptide_translation
   1662 H2O + 831 ATP + 831 GTP + 25 L-Tyrosyl-tRNA(Tyr) + 24 L-Alanyl-tRNA(Ala) + 17 L-Arginyl-tRNA(Arg) + 20 L-Asparaginyl-tRNA(Asn) + 8 L-Cysteinyl-tRNA(Cys) + 20 L-Glutaminyl-tRNA(Gln) + 32 Glycyl-tRNA(Gly) + 10 L-Histidyl-tRNA(His) + 21 L-Isoleucyl-tRNA(Ile) + 41 L-Leucyl-tRNA(Leu) + 17 L-Lysine-tRNA (Lys) + 5 L-Methionyl-tRNA (Met) + 20 L-Phenylalanyl-tRNA(Phe) + 16 L-Prolyl-tRNA(Pro) + 23 L-Seryl-tRNA(Ser) + 13 L-Threonyl-tRNA(Thr) + 16 L-Tryptophanyl-tRNA(Trp) + 22 L-Valyl-tRNA(Val) + 41 L-Aspartyl-tRNA(Asp) + 24 L-Glutamyl-tRNA(Glu) → 1662 H+ + 1662 Phosphate + 831 ADP + 831 GDP + 25 tRNA(Tyr) + 24 tRNA(Ala) + 17 tRNA(Arg) + 20 tRNA(Asn) + 8 tRNA(Cys) + 20 tRNA(Gln) + 32 tRNA(Gly) + 10 tRNA(His) + 21 tRNA(Ile) + 41 tRNA(Leu) + 17 tRNA(Lys) + 5 tRNA(Met) + 20 tRNA(Phe) + 16 tRNA(Pro) + 23 tRNA(Ser) + 13 tRNA(Thr) + 16 tRNA(Trp) + 22 tRNA(Val) + 41 tRNA(Asp) + 24 tRNA (Glu) + PAS_chr2-1_0454_peptide  (cytoplasm)

15543. r_PAS_chr2-1_0456_peptide_translation
   2910 H2O + 1455 ATP + 1455 GTP + 16 L-Tyrosyl-tRNA(Tyr) + 65 L-Alanyl-tRNA(Ala) + 42 L-Arginyl-tRNA(Arg) + 37 L-Asparaginyl-tRNA(Asn) + 13 L-Cysteinyl-tRNA(Cys) + 18 L-Glutaminyl-tRNA(Gln) + 51 Glycyl-tRNA(Gly) + 15 L-Histidyl-tRNA(His) + 44 L-Isoleucyl-tRNA(Ile) + 60 L-Leucyl-tRNA(Leu) + 43 L-Lysine-tRNA (Lys) + 12 L-Methionyl-tRNA (Met) + 23 L-Phenylalanyl-tRNA(Phe) + 31 L-Prolyl-tRNA(Pro) + 48 L-Seryl-tRNA(Ser) + 47 L-Threonyl-tRNA(Thr) + 6 L-Tryptophanyl-tRNA(Trp) + 63 L-Valyl-tRNA(Val) + 37 L-Aspartyl-tRNA(Asp) + 56 L-Glutamyl-tRNA(Glu) → 2910 H+ + 2910 Phosphate + 1455 ADP + 1455 GDP + 16 tRNA(Tyr) + 65 tRNA(Ala) + 42 tRNA(Arg) + 37 tRNA(Asn) + 13 tRNA(Cys) + 18 tRNA(Gln) + 51 tRNA(Gly) + 15 tRNA(His) + 44 tRNA(Ile) + 60 tRNA(Leu) + 43 tRNA(Lys) + 12 tRNA(Met) + 23 tRNA(Phe) + 31 tRNA(Pro) + 48 tRNA(Ser) + 47 tRNA(Thr) + 6 tRNA(Trp) + 63 tRNA(Val) + 37 tRNA(Asp) + 56 tRNA (Glu) + PAS_chr2-1_0456_peptide  (cytoplasm)

15544. r_PAS_chr2-1_0466_peptide_translation
   2742 H2O + 1371 ATP + 1371 GTP + 23 L-Tyrosyl-tRNA(Tyr) + 44 L-Alanyl-tRNA(Ala) + 46 L-Arginyl-tRNA(Arg) + 38 L-Asparaginyl-tRNA(Asn) + 10 L-Cysteinyl-tRNA(Cys) + 24 L-Glutaminyl-tRNA(Gln) + 39 Glycyl-tRNA(Gly) + 15 L-Histidyl-tRNA(His) + 39 L-Isoleucyl-tRNA(Ile) + 83 L-Leucyl-tRNA(Leu) + 29 L-Lysine-tRNA (Lys) + 11 L-Methionyl-tRNA (Met) + 22 L-Phenylalanyl-tRNA(Phe) + 37 L-Prolyl-tRNA(Pro) + 54 L-Seryl-tRNA(Ser) + 53 L-Threonyl-tRNA(Thr) + 7 L-Tryptophanyl-tRNA(Trp) + 44 L-Valyl-tRNA(Val) + 23 L-Aspartyl-tRNA(Asp) + 44 L-Glutamyl-tRNA(Glu) → 2742 H+ + 2742 Phosphate + 1371 ADP + 1371 GDP + 23 tRNA(Tyr) + 44 tRNA(Ala) + 46 tRNA(Arg) + 38 tRNA(Asn) + 10 tRNA(Cys) + 24 tRNA(Gln) + 39 tRNA(Gly) + 15 tRNA(His) + 39 tRNA(Ile) + 83 tRNA(Leu) + 29 tRNA(Lys) + 11 tRNA(Met) + 22 tRNA(Phe) + 37 tRNA(Pro) + 54 tRNA(Ser) + 53 tRNA(Thr) + 7 tRNA(Trp) + 44 tRNA(Val) + 23 tRNA(Asp) + 44 tRNA (Glu) + PAS_chr2-1_0466_peptide  (cytoplasm)

15545. r_PAS_chr2-1_0472_peptide_translation
   1406 H2O + 703 ATP + 703 GTP + 12 L-Tyrosyl-tRNA(Tyr) + 35 L-Alanyl-tRNA(Ala) + 7 L-Arginyl-tRNA(Arg) + 12 L-Asparaginyl-tRNA(Asn) + 6 L-Cysteinyl-tRNA(Cys) + 11 L-Glutaminyl-tRNA(Gln) + 41 Glycyl-tRNA(Gly) + 7 L-Histidyl-tRNA(His) + 23 L-Isoleucyl-tRNA(Ile) + 29 L-Leucyl-tRNA(Leu) + 25 L-Lysine-tRNA (Lys) + 3 L-Methionyl-tRNA (Met) + 8 L-Phenylalanyl-tRNA(Phe) + 14 L-Prolyl-tRNA(Pro) + 21 L-Seryl-tRNA(Ser) + 17 L-Threonyl-tRNA(Thr) + 6 L-Tryptophanyl-tRNA(Trp) + 37 L-Valyl-tRNA(Val) + 18 L-Aspartyl-tRNA(Asp) + 19 L-Glutamyl-tRNA(Glu) → 1406 H+ + 1406 Phosphate + 703 ADP + 703 GDP + 12 tRNA(Tyr) + 35 tRNA(Ala) + 7 tRNA(Arg) + 12 tRNA(Asn) + 6 tRNA(Cys) + 11 tRNA(Gln) + 41 tRNA(Gly) + 7 tRNA(His) + 23 tRNA(Ile) + 29 tRNA(Leu) + 25 tRNA(Lys) + 3 tRNA(Met) + 8 tRNA(Phe) + 14 tRNA(Pro) + 21 tRNA(Ser) + 17 tRNA(Thr) + 6 tRNA(Trp) + 37 tRNA(Val) + 18 tRNA(Asp) + 19 tRNA (Glu) + PAS_chr2-1_0472_peptide  (cytoplasm)

15546. r_PAS_chr2-1_0473_peptide_translation
   1866 H2O + 933 ATP + 933 GTP + 21 L-Tyrosyl-tRNA(Tyr) + 14 L-Alanyl-tRNA(Ala) + 17 L-Arginyl-tRNA(Arg) + 22 L-Asparaginyl-tRNA(Asn) + 4 L-Cysteinyl-tRNA(Cys) + 28 L-Glutaminyl-tRNA(Gln) + 29 Glycyl-tRNA(Gly) + 9 L-Histidyl-tRNA(His) + 32 L-Isoleucyl-tRNA(Ile) + 58 L-Leucyl-tRNA(Leu) + 29 L-Lysine-tRNA (Lys) + 6 L-Methionyl-tRNA (Met) + 12 L-Phenylalanyl-tRNA(Phe) + 23 L-Prolyl-tRNA(Pro) + 42 L-Seryl-tRNA(Ser) + 29 L-Threonyl-tRNA(Thr) + 2 L-Tryptophanyl-tRNA(Trp) + 30 L-Valyl-tRNA(Val) + 27 L-Aspartyl-tRNA(Asp) + 32 L-Glutamyl-tRNA(Glu) → 1866 H+ + 1866 Phosphate + 933 ADP + 933 GDP + 21 tRNA(Tyr) + 14 tRNA(Ala) + 17 tRNA(Arg) + 22 tRNA(Asn) + 4 tRNA(Cys) + 28 tRNA(Gln) + 29 tRNA(Gly) + 9 tRNA(His) + 32 tRNA(Ile) + 58 tRNA(Leu) + 29 tRNA(Lys) + 6 tRNA(Met) + 12 tRNA(Phe) + 23 tRNA(Pro) + 42 tRNA(Ser) + 29 tRNA(Thr) + 2 tRNA(Trp) + 30 tRNA(Val) + 27 tRNA(Asp) + 32 tRNA (Glu) + PAS_chr2-1_0473_peptide  (cytoplasm)

15547. r_PAS_chr2-1_0478_peptide_translation
   626 H2O + 313 ATP + 313 GTP + 4 L-Tyrosyl-tRNA(Tyr) + 13 L-Alanyl-tRNA(Ala) + 10 L-Arginyl-tRNA(Arg) + 2 L-Asparaginyl-tRNA(Asn) + 8 L-Glutaminyl-tRNA(Gln) + 17 Glycyl-tRNA(Gly) + 2 L-Histidyl-tRNA(His) + 13 L-Isoleucyl-tRNA(Ile) + 11 L-Leucyl-tRNA(Leu) + 10 L-Lysine-tRNA (Lys) + 2 L-Methionyl-tRNA (Met) + 4 L-Phenylalanyl-tRNA(Phe) + 5 L-Prolyl-tRNA(Pro) + 9 L-Seryl-tRNA(Ser) + 11 L-Threonyl-tRNA(Thr) + 14 L-Valyl-tRNA(Val) + 11 L-Aspartyl-tRNA(Asp) + 10 L-Glutamyl-tRNA(Glu) → 626 H+ + 626 Phosphate + 313 ADP + 313 GDP + 4 tRNA(Tyr) + 13 tRNA(Ala) + 10 tRNA(Arg) + 2 tRNA(Asn) + 8 tRNA(Gln) + 17 tRNA(Gly) + 2 tRNA(His) + 13 tRNA(Ile) + 11 tRNA(Leu) + 10 tRNA(Lys) + 2 tRNA(Met) + 4 tRNA(Phe) + 5 tRNA(Pro) + 9 tRNA(Ser) + 11 tRNA(Thr) + 14 tRNA(Val) + 11 tRNA(Asp) + 10 tRNA (Glu) + PAS_chr2-1_0478_peptide  (cytoplasm)

15548. r_PAS_chr2-1_0487_peptide_translation
   2650 H2O + 1325 ATP + 1325 GTP + 34 L-Tyrosyl-tRNA(Tyr) + 26 L-Alanyl-tRNA(Ala) + 26 L-Arginyl-tRNA(Arg) + 21 L-Asparaginyl-tRNA(Asn) + 10 L-Cysteinyl-tRNA(Cys) + 26 L-Glutaminyl-tRNA(Gln) + 34 Glycyl-tRNA(Gly) + 15 L-Histidyl-tRNA(His) + 38 L-Isoleucyl-tRNA(Ile) + 64 L-Leucyl-tRNA(Leu) + 50 L-Lysine-tRNA (Lys) + 10 L-Methionyl-tRNA (Met) + 39 L-Phenylalanyl-tRNA(Phe) + 33 L-Prolyl-tRNA(Pro) + 55 L-Seryl-tRNA(Ser) + 38 L-Threonyl-tRNA(Thr) + 13 L-Tryptophanyl-tRNA(Trp) + 41 L-Valyl-tRNA(Val) + 51 L-Aspartyl-tRNA(Asp) + 38 L-Glutamyl-tRNA(Glu) → 2650 H+ + 2650 Phosphate + 1325 ADP + 1325 GDP + 34 tRNA(Tyr) + 26 tRNA(Ala) + 26 tRNA(Arg) + 21 tRNA(Asn) + 10 tRNA(Cys) + 26 tRNA(Gln) + 34 tRNA(Gly) + 15 tRNA(His) + 38 tRNA(Ile) + 64 tRNA(Leu) + 50 tRNA(Lys) + 10 tRNA(Met) + 39 tRNA(Phe) + 33 tRNA(Pro) + 55 tRNA(Ser) + 38 tRNA(Thr) + 13 tRNA(Trp) + 41 tRNA(Val) + 51 tRNA(Asp) + 38 tRNA (Glu) + PAS_chr2-1_0487_peptide  (cytoplasm)

15549. r_PAS_chr2-1_0489_peptide_translation
   2198 H2O + 1099 ATP + 1099 GTP + 11 L-Tyrosyl-tRNA(Tyr) + 37 L-Alanyl-tRNA(Ala) + 16 L-Arginyl-tRNA(Arg) + 24 L-Asparaginyl-tRNA(Asn) + 5 L-Cysteinyl-tRNA(Cys) + 18 L-Glutaminyl-tRNA(Gln) + 52 Glycyl-tRNA(Gly) + 10 L-Histidyl-tRNA(His) + 58 L-Isoleucyl-tRNA(Ile) + 50 L-Leucyl-tRNA(Leu) + 23 L-Lysine-tRNA (Lys) + 17 L-Methionyl-tRNA (Met) + 38 L-Phenylalanyl-tRNA(Phe) + 17 L-Prolyl-tRNA(Pro) + 45 L-Seryl-tRNA(Ser) + 36 L-Threonyl-tRNA(Thr) + 5 L-Tryptophanyl-tRNA(Trp) + 47 L-Valyl-tRNA(Val) + 16 L-Aspartyl-tRNA(Asp) + 24 L-Glutamyl-tRNA(Glu) → 2198 H+ + 2198 Phosphate + 1099 ADP + 1099 GDP + 11 tRNA(Tyr) + 37 tRNA(Ala) + 16 tRNA(Arg) + 24 tRNA(Asn) + 5 tRNA(Cys) + 18 tRNA(Gln) + 52 tRNA(Gly) + 10 tRNA(His) + 58 tRNA(Ile) + 50 tRNA(Leu) + 23 tRNA(Lys) + 17 tRNA(Met) + 38 tRNA(Phe) + 17 tRNA(Pro) + 45 tRNA(Ser) + 36 tRNA(Thr) + 5 tRNA(Trp) + 47 tRNA(Val) + 16 tRNA(Asp) + 24 tRNA (Glu) + PAS_chr2-1_0489_peptide  (cytoplasm)

15550. r_PAS_chr2-1_0498_peptide_translation
   2190 H2O + 1095 ATP + 1095 GTP + 24 L-Tyrosyl-tRNA(Tyr) + 30 L-Alanyl-tRNA(Ala) + 17 L-Arginyl-tRNA(Arg) + 23 L-Asparaginyl-tRNA(Asn) + 3 L-Cysteinyl-tRNA(Cys) + 12 L-Glutaminyl-tRNA(Gln) + 36 Glycyl-tRNA(Gly) + 6 L-Histidyl-tRNA(His) + 54 L-Isoleucyl-tRNA(Ile) + 77 L-Leucyl-tRNA(Leu) + 26 L-Lysine-tRNA (Lys) + 9 L-Methionyl-tRNA (Met) + 36 L-Phenylalanyl-tRNA(Phe) + 27 L-Prolyl-tRNA(Pro) + 44 L-Seryl-tRNA(Ser) + 19 L-Threonyl-tRNA(Thr) + 7 L-Tryptophanyl-tRNA(Trp) + 52 L-Valyl-tRNA(Val) + 22 L-Aspartyl-tRNA(Asp) + 23 L-Glutamyl-tRNA(Glu) → 2190 H+ + 2190 Phosphate + 1095 ADP + 1095 GDP + 24 tRNA(Tyr) + 30 tRNA(Ala) + 17 tRNA(Arg) + 23 tRNA(Asn) + 3 tRNA(Cys) + 12 tRNA(Gln) + 36 tRNA(Gly) + 6 tRNA(His) + 54 tRNA(Ile) + 77 tRNA(Leu) + 26 tRNA(Lys) + 9 tRNA(Met) + 36 tRNA(Phe) + 27 tRNA(Pro) + 44 tRNA(Ser) + 19 tRNA(Thr) + 7 tRNA(Trp) + 52 tRNA(Val) + 22 tRNA(Asp) + 23 tRNA (Glu) + PAS_chr2-1_0498_peptide  (cytoplasm)

15551. r_PAS_chr2-1_0500_peptide_translation
   2566 H2O + 1283 ATP + 1283 GTP + 18 L-Tyrosyl-tRNA(Tyr) + 24 L-Alanyl-tRNA(Ala) + 27 L-Arginyl-tRNA(Arg) + 37 L-Asparaginyl-tRNA(Asn) + 10 L-Cysteinyl-tRNA(Cys) + 25 L-Glutaminyl-tRNA(Gln) + 35 Glycyl-tRNA(Gly) + 12 L-Histidyl-tRNA(His) + 51 L-Isoleucyl-tRNA(Ile) + 58 L-Leucyl-tRNA(Leu) + 45 L-Lysine-tRNA (Lys) + 12 L-Methionyl-tRNA (Met) + 28 L-Phenylalanyl-tRNA(Phe) + 46 L-Prolyl-tRNA(Pro) + 63 L-Seryl-tRNA(Ser) + 33 L-Threonyl-tRNA(Thr) + 2 L-Tryptophanyl-tRNA(Trp) + 44 L-Valyl-tRNA(Val) + 44 L-Aspartyl-tRNA(Asp) + 27 L-Glutamyl-tRNA(Glu) → 2566 H+ + 2566 Phosphate + 1283 ADP + 1283 GDP + 18 tRNA(Tyr) + 24 tRNA(Ala) + 27 tRNA(Arg) + 37 tRNA(Asn) + 10 tRNA(Cys) + 25 tRNA(Gln) + 35 tRNA(Gly) + 12 tRNA(His) + 51 tRNA(Ile) + 58 tRNA(Leu) + 45 tRNA(Lys) + 12 tRNA(Met) + 28 tRNA(Phe) + 46 tRNA(Pro) + 63 tRNA(Ser) + 33 tRNA(Thr) + 2 tRNA(Trp) + 44 tRNA(Val) + 44 tRNA(Asp) + 27 tRNA (Glu) + PAS_chr2-1_0500_peptide  (cytoplasm)

15552. r_PAS_chr2-1_0506_peptide_translation
   1822 H2O + 911 ATP + 911 GTP + 4 L-Tyrosyl-tRNA(Tyr) + 18 L-Alanyl-tRNA(Ala) + 23 L-Arginyl-tRNA(Arg) + 54 L-Asparaginyl-tRNA(Asn) + 25 L-Glutaminyl-tRNA(Gln) + 31 Glycyl-tRNA(Gly) + 9 L-Histidyl-tRNA(His) + 22 L-Isoleucyl-tRNA(Ile) + 33 L-Leucyl-tRNA(Leu) + 30 L-Lysine-tRNA (Lys) + 12 L-Methionyl-tRNA (Met) + 19 L-Phenylalanyl-tRNA(Phe) + 30 L-Prolyl-tRNA(Pro) + 52 L-Seryl-tRNA(Ser) + 33 L-Threonyl-tRNA(Thr) + 3 L-Tryptophanyl-tRNA(Trp) + 20 L-Valyl-tRNA(Val) + 22 L-Aspartyl-tRNA(Asp) + 15 L-Glutamyl-tRNA(Glu) → 1822 H+ + 1822 Phosphate + 911 ADP + 911 GDP + 4 tRNA(Tyr) + 18 tRNA(Ala) + 23 tRNA(Arg) + 54 tRNA(Asn) + 25 tRNA(Gln) + 31 tRNA(Gly) + 9 tRNA(His) + 22 tRNA(Ile) + 33 tRNA(Leu) + 30 tRNA(Lys) + 12 tRNA(Met) + 19 tRNA(Phe) + 30 tRNA(Pro) + 52 tRNA(Ser) + 33 tRNA(Thr) + 3 tRNA(Trp) + 20 tRNA(Val) + 22 tRNA(Asp) + 15 tRNA (Glu) + PAS_chr2-1_0506_peptide  (cytoplasm)

15553. r_PAS_chr2-1_0512_peptide_translation
   2062 H2O + 1031 ATP + 1031 GTP + 19 L-Tyrosyl-tRNA(Tyr) + 22 L-Alanyl-tRNA(Ala) + 29 L-Arginyl-tRNA(Arg) + 26 L-Asparaginyl-tRNA(Asn) + 7 L-Cysteinyl-tRNA(Cys) + 26 L-Glutaminyl-tRNA(Gln) + 22 Glycyl-tRNA(Gly) + 18 L-Histidyl-tRNA(His) + 26 L-Isoleucyl-tRNA(Ile) + 58 L-Leucyl-tRNA(Leu) + 40 L-Lysine-tRNA (Lys) + 11 L-Methionyl-tRNA (Met) + 29 L-Phenylalanyl-tRNA(Phe) + 17 L-Prolyl-tRNA(Pro) + 44 L-Seryl-tRNA(Ser) + 26 L-Threonyl-tRNA(Thr) + 4 L-Tryptophanyl-tRNA(Trp) + 24 L-Valyl-tRNA(Val) + 26 L-Aspartyl-tRNA(Asp) + 41 L-Glutamyl-tRNA(Glu) → 2062 H+ + 2062 Phosphate + 1031 ADP + 1031 GDP + 19 tRNA(Tyr) + 22 tRNA(Ala) + 29 tRNA(Arg) + 26 tRNA(Asn) + 7 tRNA(Cys) + 26 tRNA(Gln) + 22 tRNA(Gly) + 18 tRNA(His) + 26 tRNA(Ile) + 58 tRNA(Leu) + 40 tRNA(Lys) + 11 tRNA(Met) + 29 tRNA(Phe) + 17 tRNA(Pro) + 44 tRNA(Ser) + 26 tRNA(Thr) + 4 tRNA(Trp) + 24 tRNA(Val) + 26 tRNA(Asp) + 41 tRNA (Glu) + PAS_chr2-1_0512_peptide  (cytoplasm)

15554. r_PAS_chr2-1_0520_peptide_translation
   1858 H2O + 929 ATP + 929 GTP + 11 L-Tyrosyl-tRNA(Tyr) + 27 L-Alanyl-tRNA(Ala) + 30 L-Arginyl-tRNA(Arg) + 26 L-Asparaginyl-tRNA(Asn) + L-Cysteinyl-tRNA(Cys) + 28 L-Glutaminyl-tRNA(Gln) + 11 Glycyl-tRNA(Gly) + 5 L-Histidyl-tRNA(His) + 26 L-Isoleucyl-tRNA(Ile) + 34 L-Leucyl-tRNA(Leu) + 66 L-Lysine-tRNA (Lys) + 6 L-Methionyl-tRNA (Met) + 12 L-Phenylalanyl-tRNA(Phe) + 17 L-Prolyl-tRNA(Pro) + 37 L-Seryl-tRNA(Ser) + 21 L-Threonyl-tRNA(Thr) + 4 L-Tryptophanyl-tRNA(Trp) + 20 L-Valyl-tRNA(Val) + 42 L-Aspartyl-tRNA(Asp) + 40 L-Glutamyl-tRNA(Glu) → 1858 H+ + 1858 Phosphate + 929 ADP + 929 GDP + 11 tRNA(Tyr) + 27 tRNA(Ala) + 30 tRNA(Arg) + 26 tRNA(Asn) + tRNA(Cys) + 28 tRNA(Gln) + 11 tRNA(Gly) + 5 tRNA(His) + 26 tRNA(Ile) + 34 tRNA(Leu) + 66 tRNA(Lys) + 6 tRNA(Met) + 12 tRNA(Phe) + 17 tRNA(Pro) + 37 tRNA(Ser) + 21 tRNA(Thr) + 4 tRNA(Trp) + 20 tRNA(Val) + 42 tRNA(Asp) + 40 tRNA (Glu) + PAS_chr2-1_0520_peptide  (cytoplasm)